One subsystem of AGORA2 Clostridium botulinum Ba4 str 657, a genome-scale metabolic model of Clostridium botulinum Ba4 str 657, version 2.01: 4 reactions and 6 genes.

- NAD+ + All-trans-Retinol <=> H+ + NADH + All-trans-Retinal in the cytosol. Retinol Dehydrogenase (All-Trans) (EC 1.1.1.1, 1.1.1.105), encoded by CLJ_RS03370 or WP_012721308.1 or WP_003361890.1.
- All-trans-Retinol <=> 11-cis-retinol in the cytosol. Retinol Isomerase (11-Cis) (EC 5.2.1.7), encoded by WP_003360476.1.
- Palmitoyl-CoA (n-C16:0CoA) + 11-cis-retinol <=> 11-Cis-Retinyl-Palmitate + CoA in the cytosol. Long-Chain-Alcohol O-Fatty-Acyltransferase (EC 2.3.1.75, 2.3.1.76, 2.3.1.135), encoded by CLJ_RS14290 or WP_003362605.1.
- Acyl coenzyme A + All-trans-Retinol <=> Retinyl Ester + CoA + H+ in the cytosol. Acyl-CoA:retinol O-acyltransferase, encoded by WP_003362605.1 or CLJ_RS14290.

Genes: CLJ_RS14290, WP_003362605.1, CLJ_RS03370, WP_012721308.1, WP_003361890.1, WP_003360476.1

Subsystem: Vitamin A metabolism